One subsystem of Path2Models BMID000000142500, a genome-scale metabolic model of Streptococcus pyogenes A20: 1 reaction and 3 genes.
The model assigns no subsystems; reactions are grouped by the KEGG pathway of their KEGG reaction, so a group may be only a fragment of its pathway. Arrows are two-way because the pipeline did not curate directions.

- CoA + acetoacetyl-CoA(4-) <=> 2 acetyl-CoA(4-) in the intracellular. Acetyl-CoA:acetyl-CoA C-acetyltransferase (EC 2.3.1.16, 2.3.1.9), encoded by A20_0168 or A20_0477 or A20_1387. KEGG R00238.

Subsystem: Lysine degradation